One subsystem of Staphylococcus_aureus_subsp._aureus_N315_GCF_000009645.1 (wupeng1998/PEAR), a genome-scale metabolic model of Staphylococcus aureus subsp. aureus N315: 3 reactions and 1 gene.
The model file names no subsystems; reactions are grouped by the subsystem or pathway that their identifiers have in BiGG, VMH, KEGG or MetaCyc, so a group may be only a fragment of its pathway.

1. Hydroxyacylglutathione hydrolase, EC 3.1.2.6
   H2O + (R)-S-Lactoylglutathione → Reduced glutathione + H+ + D-Lactate  (cytosol)
   Genes: WP_000076404.1

2. Aminoacetone:oxygen oxidoreductase(deaminating)(flavin-containing), EC 1.4.3.21, 1.4.3.4, 1.4.3.6
   Aminoacetone + H2O + O2 → Hydrogen peroxide + Methylglyoxal + Ammonium  (cytosol)
   Genes: none (spontaneous)
   Rhea 28187, 28189; KEGG R02529; MetaNetX MNXR95149

3. L-Lactaldehyde:NADP+ 1-oxidoreductase, EC 1.1.1.283, 1.2.1.49
   H+ + Methylglyoxal + NADPH → L-Lactaldehyde + NADP+  (cytosol)
   Genes: none (spontaneous)
   Rhea 21750, 21749; KEGG R02260; MetaNetX MNXR101010

Subsystem: Methylglyoxal Metabolism